A KEGG organism pathway
Organism: Chelatococcus sp. CO-6 (Prokaryotes > Bacteria > Alphaproteobacteria > Chelatococcus)
Projected from a reference pathway through KEGG orthologs, so not all of it need apply to this organism.

[Reaction sequence 1]
Step 1: Acetyl-[acyl-carrier protein] + Malonyl-[acyl-carrier protein] => Acetoacetyl-[acp]. Acetyl-[acyl-carrier protein] + Malonyl-[acyl-carrier protein] <=> Acetoacetyl-[acp] + CO2 + Acyl-carrier protein (R04355, EC 2.3.1.179, 2.3.1.41). Catalysed by 3-oxoacyl-[acyl-carrier-protein] synthase I: AL346_07055; 3-oxoacyl-[acyl-carrier-protein] synthase II: AL346_09185, AL346_09190, AL346_11070, AL346_14995.
Step 2: Acetoacetyl-[acp] => (3R)-3-Hydroxybutanoyl-[acyl-carrier protein]. (3R)-3-Hydroxybutanoyl-[acyl-carrier protein] + NADP+ <=> Acetoacetyl-[acp] + NADPH + H+ (R04533, EC 1.1.1.100). Catalysed by 3-oxoacyl-[acyl-carrier protein] reductase: AL346_01520, fabG (AL346_02695), AL346_04740, AL346_04745, AL346_04935, AL346_07240, AL346_09180, AL346_10155, AL346_11365, AL346_14985, AL346_15920, AL346_16325, fabG (AL346_22505), AL346_23625, AL346_23630.
Step 3: (3R)-3-Hydroxybutanoyl-[acyl-carrier protein] => But-2-enoyl-[acyl-carrier protein]. (3R)-3-Hydroxybutanoyl-[acyl-carrier protein] <=> But-2-enoyl-[acyl-carrier protein] + H2O (R04428, EC 4.2.1.59). Catalysed by 3-hydroxyacyl-[acyl-carrier protein] dehydratase / trans-2-decenoyl-[acyl-carrier protein] isomerase: AL346_07050; 3-hydroxyacyl-[acyl-carrier-protein] dehydratase: AL346_09195, AL346_17775.
Step 4: But-2-enoyl-[acyl-carrier protein] => Butyryl-[acp]. Butyryl-[acp] + NAD+ <=> But-2-enoyl-[acyl-carrier protein] + NADH + H+ (R04429, EC 1.3.1.9). Catalysed by enoyl-[acyl-carrier protein] reductase I: AL346_07060, AL346_13500, AL346_16115. Alternatively: Butyryl-[acp] + NADP+ <=> But-2-enoyl-[acyl-carrier protein] + NADPH + H+ (R04430, EC 1.3.1.10). Catalysed by enoyl-[acyl-carrier protein] reductase I: AL346_07060, AL346_13500, AL346_16115.
Step 5: Butyryl-[acp] + Malonyl-[acyl-carrier protein] => 3-Oxohexanoyl-[acp]. Butyryl-[acp] + Malonyl-[acyl-carrier protein] <=> 3-Oxohexanoyl-[acp] + CO2 + Acyl-carrier protein (R04952, EC 2.3.1.179, 2.3.1.41). Catalysed by 3-oxoacyl-[acyl-carrier-protein] synthase I: AL346_07055; 3-oxoacyl-[acyl-carrier-protein] synthase II: AL346_09185, AL346_09190, AL346_11070, AL346_14995.
Step 6: 3-Oxohexanoyl-[acp] => (3R)-3-Hydroxyhexanoyl-[acyl-carrier protein]. (3R)-3-Hydroxyhexanoyl-[acyl-carrier protein] + NADP+ <=> 3-Oxohexanoyl-[acp] + NADPH + H+ (R04953, EC 1.1.1.100). Catalysed by 3-oxoacyl-[acyl-carrier protein] reductase: AL346_01520, fabG, AL346_04740, AL346_04745, AL346_04935, AL346_07240, AL346_09180, AL346_10155, AL346_11365, AL346_14985, AL346_15920, AL346_16325, AL346_23625, AL346_23630.
Step 7: (3R)-3-Hydroxyhexanoyl-[acyl-carrier protein] => trans-Hex-2-enoyl-[acp]. (3R)-3-Hydroxyhexanoyl-[acyl-carrier protein] <=> trans-Hex-2-enoyl-[acp] + H2O (R04954, EC 4.2.1.59). Catalysed by 3-hydroxyacyl-[acyl-carrier protein] dehydratase / trans-2-decenoyl-[acyl-carrier protein] isomerase: AL346_07050; 3-hydroxyacyl-[acyl-carrier-protein] dehydratase: AL346_09195, AL346_17775.
Step 8: trans-Hex-2-enoyl-[acp] => Hexanoyl-[acp]. Hexanoyl-[acp] + NAD+ <=> trans-Hex-2-enoyl-[acp] + NADH + H+ (R04955, EC 1.3.1.9). Catalysed by enoyl-[acyl-carrier protein] reductase I: AL346_07060, AL346_13500, AL346_16115. Alternatively: Hexanoyl-[acp] + NADP+ <=> trans-Hex-2-enoyl-[acp] + NADPH + H+ (R04956, EC 1.3.1.10). Catalysed by enoyl-[acyl-carrier protein] reductase I: AL346_07060, AL346_13500, AL346_16115.
Step 9: Hexanoyl-[acp] + Malonyl-[acyl-carrier protein] => 3-Oxooctanoyl-[acp]. Hexanoyl-[acp] + Malonyl-[acyl-carrier protein] <=> 3-Oxooctanoyl-[acp] + CO2 + Acyl-carrier protein (R04957, EC 2.3.1.179, 2.3.1.41). Catalysed by 3-oxoacyl-[acyl-carrier-protein] synthase I: AL346_07055; 3-oxoacyl-[acyl-carrier-protein] synthase II: AL346_09185, AL346_09190, AL346_11070, AL346_14995.
Step 10: 3-Oxooctanoyl-[acp] => (3R)-3-Hydroxyoctanoyl-[acyl-carrier protein]. (3R)-3-Hydroxyoctanoyl-[acyl-carrier protein] + NADP+ <=> 3-Oxooctanoyl-[acp] + NADPH + H+ (R04536, EC 1.1.1.100). Catalysed by 3-oxoacyl-[acyl-carrier protein] reductase: AL346_01520, fabG, AL346_04740, AL346_04745, AL346_04935, AL346_07240, AL346_09180, AL346_10155, AL346_11365, AL346_14985, AL346_15920, AL346_16325, AL346_23625, AL346_23630.
Step 11: (3R)-3-Hydroxyoctanoyl-[acyl-carrier protein] => trans-Oct-2-enoyl-[acp]. (3R)-3-Hydroxyoctanoyl-[acyl-carrier protein] <=> trans-Oct-2-enoyl-[acp] + H2O (R04537, EC 4.2.1.59). Catalysed by 3-hydroxyacyl-[acyl-carrier protein] dehydratase / trans-2-decenoyl-[acyl-carrier protein] isomerase: AL346_07050; 3-hydroxyacyl-[acyl-carrier-protein] dehydratase: AL346_09195, AL346_17775.
Step 12: trans-Oct-2-enoyl-[acp] => Octanoyl-[acp]. Octanoyl-[acp] + NAD+ <=> trans-Oct-2-enoyl-[acp] + NADH + H+ (R04958, EC 1.3.1.9). Catalysed by enoyl-[acyl-carrier protein] reductase I: AL346_07060, AL346_13500, AL346_16115. Alternatively: Octanoyl-[acp] + NADP+ <=> trans-Oct-2-enoyl-[acp] + NADPH + H+ (R04959, EC 1.3.1.10). Catalysed by enoyl-[acyl-carrier protein] reductase I: AL346_07060, AL346_13500, AL346_16115.
Step 13: Octanoyl-[acp] + Malonyl-[acyl-carrier protein] => 3-Oxodecanoyl-[acp]. Octanoyl-[acp] + Malonyl-[acyl-carrier protein] <=> 3-Oxodecanoyl-[acp] + CO2 + Acyl-carrier protein (R04960, EC 2.3.1.179, 2.3.1.41). Catalysed by 3-oxoacyl-[acyl-carrier-protein] synthase I: AL346_07055; 3-oxoacyl-[acyl-carrier-protein] synthase II: AL346_09185, AL346_09190, AL346_11070, AL346_14995.
Step 14: 3-Oxodecanoyl-[acp] => (3R)-3-Hydroxydecanoyl-[acyl-carrier protein]. (3R)-3-Hydroxydecanoyl-[acyl-carrier protein] + NADP+ <=> 3-Oxodecanoyl-[acp] + NADPH (R04534, EC 1.1.1.100). Catalysed by 3-oxoacyl-[acyl-carrier protein] reductase: AL346_01520, fabG, AL346_04740, AL346_04745, AL346_04935, AL346_07240, AL346_09180, AL346_10155, AL346_11365, AL346_14985, AL346_15920, AL346_16325, AL346_23625, AL346_23630.
Step 15: (3R)-3-Hydroxydecanoyl-[acyl-carrier protein] => trans-Dec-2-enoyl-[acp]. (3R)-3-Hydroxydecanoyl-[acyl-carrier protein] <=> trans-Dec-2-enoyl-[acp] + H2O (R04535, EC 4.2.1.59). Catalysed by 3-hydroxyacyl-[acyl-carrier protein] dehydratase / trans-2-decenoyl-[acyl-carrier protein] isomerase: AL346_07050; 3-hydroxyacyl-[acyl-carrier-protein] dehydratase: AL346_09195, AL346_17775.
Step 16: trans-Dec-2-enoyl-[acp] => Decanoyl-[acp]. Decanoyl-[acp] + NAD+ <=> trans-Dec-2-enoyl-[acp] + NADH + H+ (R04961, EC 1.3.1.9). Catalysed by enoyl-[acyl-carrier protein] reductase I: AL346_07060, AL346_13500, AL346_16115. Alternatively: Decanoyl-[acp] + NADP+ <=> trans-Dec-2-enoyl-[acp] + NADPH + H+ (R04962, EC 1.3.1.10). Catalysed by enoyl-[acyl-carrier protein] reductase I: AL346_07060, AL346_13500, AL346_16115.
Step 17: Decanoyl-[acp] + Malonyl-[acyl-carrier protein] => 3-Oxododecanoyl-[acp]. Decanoyl-[acp] + Malonyl-[acyl-carrier protein] <=> 3-Oxododecanoyl-[acp] + CO2 + Acyl-carrier protein (R04963, EC 2.3.1.179, 2.3.1.41). Catalysed by 3-oxoacyl-[acyl-carrier-protein] synthase I: AL346_07055; 3-oxoacyl-[acyl-carrier-protein] synthase II: AL346_09185, AL346_09190, AL346_11070, AL346_14995.
Step 18: 3-Oxododecanoyl-[acp] => (3R)-3-Hydroxydodecanoyl-[acyl-carrier protein]. (3R)-3-Hydroxydodecanoyl-[acyl-carrier protein] + NADP+ <=> 3-Oxododecanoyl-[acp] + NADPH + H+ (R04964, EC 1.1.1.100). Catalysed by 3-oxoacyl-[acyl-carrier protein] reductase: AL346_01520, fabG, AL346_04740, AL346_04745, AL346_04935, AL346_07240, AL346_09180, AL346_10155, AL346_11365, AL346_14985, AL346_15920, AL346_16325, AL346_23625, AL346_23630.
Step 19: (3R)-3-Hydroxydodecanoyl-[acyl-carrier protein] => trans-Dodec-2-enoyl-[acp]. (3R)-3-Hydroxydodecanoyl-[acyl-carrier protein] <=> trans-Dodec-2-enoyl-[acp] + H2O (R04965, EC 4.2.1.59). Catalysed by 3-hydroxyacyl-[acyl-carrier protein] dehydratase / trans-2-decenoyl-[acyl-carrier protein] isomerase: AL346_07050; 3-hydroxyacyl-[acyl-carrier-protein] dehydratase: AL346_09195, AL346_17775.
Step 20: trans-Dodec-2-enoyl-[acp] => Dodecanoyl-[acyl-carrier protein]. Dodecanoyl-[acyl-carrier protein] + NAD+ <=> trans-Dodec-2-enoyl-[acp] + NADH + H+ (R04724, EC 1.3.1.9). Catalysed by enoyl-[acyl-carrier protein] reductase I: AL346_07060, AL346_13500, AL346_16115. Alternatively: Dodecanoyl-[acyl-carrier protein] + NADP+ <=> trans-Dodec-2-enoyl-[acp] + NADPH + H+ (R04725, EC 1.3.1.10). Catalysed by enoyl-[acyl-carrier protein] reductase I: AL346_07060, AL346_13500, AL346_16115.
Step 21: Dodecanoyl-[acyl-carrier protein] + Malonyl-[acyl-carrier protein] => 3-Oxotetradecanoyl-[acp]. Dodecanoyl-[acyl-carrier protein] + Malonyl-[acyl-carrier protein] <=> 3-Oxotetradecanoyl-[acp] + CO2 + Acyl-carrier protein (R04726, EC 2.3.1.179, 2.3.1.41). Catalysed by 3-oxoacyl-[acyl-carrier-protein] synthase I: AL346_07055; 3-oxoacyl-[acyl-carrier-protein] synthase II: AL346_09185, AL346_09190, AL346_11070, AL346_14995.
Step 22: 3-Oxotetradecanoyl-[acp] => (3R)-3-Hydroxytetradecanoyl-[acyl-carrier protein]. (3R)-3-Hydroxytetradecanoyl-[acyl-carrier protein] + NADP+ <=> 3-Oxotetradecanoyl-[acp] + NADPH + H+ (R04566, EC 1.1.1.100). Catalysed by 3-oxoacyl-[acyl-carrier protein] reductase: AL346_01520, fabG, AL346_04740, AL346_04745, AL346_04935, AL346_07240, AL346_09180, AL346_10155, AL346_11365, AL346_14985, AL346_15920, AL346_16325, AL346_23625, AL346_23630.
Step 23: (3R)-3-Hydroxytetradecanoyl-[acyl-carrier protein] => trans-Tetradec-2-enoyl-[acp]. (3R)-3-Hydroxytetradecanoyl-[acyl-carrier protein] <=> trans-Tetradec-2-enoyl-[acp] + H2O (R04568, EC 4.2.1.59). Catalysed by 3-hydroxyacyl-[acyl-carrier protein] dehydratase / trans-2-decenoyl-[acyl-carrier protein] isomerase: AL346_07050; 3-hydroxyacyl-[acyl-carrier-protein] dehydratase: AL346_09195, AL346_17775.
Step 24: trans-Tetradec-2-enoyl-[acp] => Tetradecanoyl-[acp]. Tetradecanoyl-[acp] + NAD+ <=> trans-Tetradec-2-enoyl-[acp] + NADH + H+ (R04966, EC 1.3.1.9). Catalysed by enoyl-[acyl-carrier protein] reductase I: AL346_07060, AL346_13500, AL346_16115. Alternatively: Tetradecanoyl-[acp] + NADP+ <=> trans-Tetradec-2-enoyl-[acp] + NADPH + H+ (R04967, EC 1.3.1.10). Catalysed by enoyl-[acyl-carrier protein] reductase I: AL346_07060, AL346_13500, AL346_16115.
Step 25: Tetradecanoyl-[acp] + Malonyl-[acyl-carrier protein] => 3-Oxohexadecanoyl-[acp]. Tetradecanoyl-[acp] + Malonyl-[acyl-carrier protein] <=> 3-Oxohexadecanoyl-[acp] + CO2 + Acyl-carrier protein (R04968, EC 2.3.1.179, 2.3.1.41). Catalysed by 3-oxoacyl-[acyl-carrier-protein] synthase I: AL346_07055; 3-oxoacyl-[acyl-carrier-protein] synthase II: AL346_09185, AL346_09190, AL346_11070, AL346_14995.
Step 26: 3-Oxohexadecanoyl-[acp] => (3R)-3-Hydroxypalmitoyl-[acyl-carrier protein]. (3R)-3-Hydroxypalmitoyl-[acyl-carrier protein] + NADP+ <=> 3-Oxohexadecanoyl-[acp] + NADPH + H+ (R04543, EC 1.1.1.100). Catalysed by 3-oxoacyl-[acyl-carrier protein] reductase: AL346_01520, fabG, AL346_04740, AL346_04745, AL346_04935, AL346_07240, AL346_09180, AL346_10155, AL346_11365, AL346_14985, AL346_15920, AL346_16325, AL346_23625, AL346_23630.
Step 27: (3R)-3-Hydroxypalmitoyl-[acyl-carrier protein] => trans-Hexadec-2-enoyl-[acp]. (3R)-3-Hydroxypalmitoyl-[acyl-carrier protein] <=> trans-Hexadec-2-enoyl-[acp] + H2O (R04544, EC 4.2.1.59). Catalysed by 3-hydroxyacyl-[acyl-carrier protein] dehydratase / trans-2-decenoyl-[acyl-carrier protein] isomerase: AL346_07050; 3-hydroxyacyl-[acyl-carrier-protein] dehydratase: AL346_09195, AL346_17775.
Step 28: trans-Hexadec-2-enoyl-[acp] => Hexadecanoyl-[acp]. Hexadecanoyl-[acp] + NAD+ <=> trans-Hexadec-2-enoyl-[acp] + NADH + H+ (R04969, EC 1.3.1.9). Catalysed by enoyl-[acyl-carrier protein] reductase I: AL346_07060, AL346_13500, AL346_16115. Alternatively: Hexadecanoyl-[acp] + NADP+ <=> trans-Hexadec-2-enoyl-[acp] + NADPH + H+ (R04970, EC 1.3.1.10). Catalysed by enoyl-[acyl-carrier protein] reductase I: AL346_07060, AL346_13500, AL346_16115.

[Reaction sequence 2 (genes listed for only part of it)]
Step 1: Acetyl-CoA => Malonyl-CoA. ATP + Acetyl-CoA + HCO3- <=> ADP + Orthophosphate + Malonyl-CoA (R00742, EC 6.4.1.2). Catalysed by acetyl-CoA carboxylase, biotin carboxylase subunit: AL346_17355; acetyl-CoA carboxylase carboxyl transferase subunit alpha: AL346_07520; acetyl-CoA carboxylase carboxyl transferase subunit beta: AL346_07865; acetyl-CoA carboxylase biotin carboxyl carrier protein: AL346_17360.
Step 2: Malonyl-CoA => Malonyl-[acyl-carrier protein]. Malonyl-CoA + Acyl-carrier protein <=> CoA + Malonyl-[acyl-carrier protein] (R01626, EC 2.3.1.39). Catalysed by [acyl-carrier-protein] S-malonyltransferase: AL346_14980.
Step 3: From the substrate of step 1: Acetyl-CoA => Acetyl-[acyl-carrier protein]. Reaction R01624. No gene is listed for this step.
Step 4: Acetyl-[acyl-carrier protein] + Malonyl-[acyl-carrier protein] => Acetoacetyl-[acp]. Reaction R04355 (AL346_07055, AL346_09185, AL346_09190, AL346_11070, AL346_14995), as in step 1 of reaction sequence 1.
Alternative to steps 3-4: Acetyl-CoA + Malonyl-[acyl-carrier protein] => Acetoacetyl-[acp]. Acetyl-CoA + Malonyl-[acyl-carrier protein] <=> Acetoacetyl-[acp] + CoA + CO2 (R10707, EC 2.3.1.180). Catalysed by 3-oxoacyl-[acyl-carrier-protein] synthase III: AL346_16295, AL346_16660.

[Reaction sequence 3 (genes listed for only part of it)]
Step 1: Palmitoyl-CoA => trans-Hexadec-2-enoyl-CoA. Palmitoyl-CoA + FAD <=> trans-Hexadec-2-enoyl-CoA + FADH2 (R01279, EC 1.3.8.7). Catalysed by acyl-CoA dehydrogenase: AL346_22460, AL346_23450.
Step 2: trans-Hexadec-2-enoyl-CoA <=> (S)-3-Hydroxyhexadecanoyl-CoA. (S)-3-Hydroxyhexadecanoyl-CoA <=> trans-Hexadec-2-enoyl-CoA + H2O (R04738, EC 4.2.1.17). Catalysed by enoyl-CoA hydratase: AL346_06750; 3-hydroxyacyl-CoA dehydrogenase / enoyl-CoA hydratase / 3-hydroxybutyryl-CoA epimerase: AL346_05740.
Step 3: (S)-3-Hydroxyhexadecanoyl-CoA <=> 3-Oxopalmitoyl-CoA. (S)-3-Hydroxyhexadecanoyl-CoA + NAD+ <=> 3-Oxopalmitoyl-CoA + NADH + H+ (R04737, EC 1.1.1.35). Catalysed by 3-hydroxyacyl-CoA dehydrogenase / enoyl-CoA hydratase / 3-hydroxybutyryl-CoA epimerase: AL346_05740.
Step 4: 3-Oxopalmitoyl-CoA <=> Tetradecanoyl-CoA + Acetyl-CoA. Reaction R03991. No gene is listed for this step.
Step 5: Tetradecanoyl-CoA => trans-Tetradec-2-enoyl-CoA. Tetradecanoyl-CoA + FAD <=> trans-Tetradec-2-enoyl-CoA + FADH2 (R03990, EC 1.3.8.7). Catalysed by acyl-CoA dehydrogenase: AL346_22460, AL346_23450.
Step 6: trans-Tetradec-2-enoyl-CoA <=> (S)-3-Hydroxytetradecanoyl-CoA. (S)-3-Hydroxytetradecanoyl-CoA <=> trans-Tetradec-2-enoyl-CoA + H2O (R04740, EC 4.2.1.17). Catalysed by enoyl-CoA hydratase: AL346_06750; 3-hydroxyacyl-CoA dehydrogenase / enoyl-CoA hydratase / 3-hydroxybutyryl-CoA epimerase: AL346_05740.
Step 7: (S)-3-Hydroxytetradecanoyl-CoA <=> 3-Oxotetradecanoyl-CoA. (S)-3-Hydroxytetradecanoyl-CoA + NAD+ <=> 3-Oxotetradecanoyl-CoA + NADH (R04739, EC 1.1.1.35). Catalysed by 3-hydroxyacyl-CoA dehydrogenase / enoyl-CoA hydratase / 3-hydroxybutyryl-CoA epimerase: AL346_05740.
Step 8: 3-Oxotetradecanoyl-CoA <=> Lauroyl-CoA + Acetyl-CoA. Reaction R03858. No gene is listed for this step.
Step 9: Lauroyl-CoA => 2-trans-Dodecenoyl-CoA. Lauroyl-CoA + FAD <=> 2-trans-Dodecenoyl-CoA + FADH2 (R03857, EC 1.3.8.7). Catalysed by acyl-CoA dehydrogenase: AL346_22460, AL346_23450.
Step 10: 2-trans-Dodecenoyl-CoA <=> (S)-3-Hydroxydodecanoyl-CoA. (S)-3-Hydroxydodecanoyl-CoA <=> 2-trans-Dodecenoyl-CoA + H2O (R04170, EC 4.2.1.17). Catalysed by enoyl-CoA hydratase: AL346_06750; 3-hydroxyacyl-CoA dehydrogenase / enoyl-CoA hydratase / 3-hydroxybutyryl-CoA epimerase: AL346_05740.
Step 11: (S)-3-Hydroxydodecanoyl-CoA <=> 3-Oxododecanoyl-CoA. (S)-3-Hydroxydodecanoyl-CoA + NAD+ <=> 3-Oxododecanoyl-CoA + NADH + H+ (R04741, EC 1.1.1.35). Catalysed by 3-hydroxyacyl-CoA dehydrogenase / enoyl-CoA hydratase / 3-hydroxybutyryl-CoA epimerase: AL346_05740.
Step 12: 3-Oxododecanoyl-CoA <=> Decanoyl-CoA + Acetyl-CoA. Reaction R04742. No gene is listed for this step.
Step 13: Decanoyl-CoA => trans-Dec-2-enoyl-CoA. Decanoyl-CoA + FAD <=> trans-Dec-2-enoyl-CoA + FADH2 (R04754, EC 1.3.8.7). Catalysed by acyl-CoA dehydrogenase: AL346_22460, AL346_23450.
Step 14: trans-Dec-2-enoyl-CoA <=> (S)-Hydroxydecanoyl-CoA. (S)-Hydroxydecanoyl-CoA <=> trans-Dec-2-enoyl-CoA + H2O (R04744, EC 4.2.1.17). Catalysed by enoyl-CoA hydratase: AL346_06750; 3-hydroxyacyl-CoA dehydrogenase / enoyl-CoA hydratase / 3-hydroxybutyryl-CoA epimerase: AL346_05740.
Step 15: (S)-Hydroxydecanoyl-CoA <=> 3-Oxodecanoyl-CoA. Reaction R04743. No gene is listed for this step.
Step 16: 3-Oxodecanoyl-CoA <=> Octanoyl-CoA + Acetyl-CoA. Reaction R03778. No gene is listed for this step.
Step 17: Octanoyl-CoA => trans-Oct-2-enoyl-CoA. Octanoyl-CoA + FAD <=> trans-Oct-2-enoyl-CoA + FADH2 (R03777, EC 1.3.8.7). Catalysed by acyl-CoA dehydrogenase: AL346_22460, AL346_23450.
Step 18: trans-Oct-2-enoyl-CoA <=> (S)-3-Hydroxyoctanoyl-CoA. (S)-3-Hydroxyoctanoyl-CoA <=> trans-Oct-2-enoyl-CoA + H2O (R04746, EC 4.2.1.17). Catalysed by enoyl-CoA hydratase: AL346_06750; 3-hydroxyacyl-CoA dehydrogenase / enoyl-CoA hydratase / 3-hydroxybutyryl-CoA epimerase: AL346_05740.
Step 19: (S)-3-Hydroxyoctanoyl-CoA <=> 3-Oxooctanoyl-CoA. (S)-3-Hydroxyoctanoyl-CoA + NAD+ <=> 3-Oxooctanoyl-CoA + NADH + H+ (R04745, EC 1.1.1.35). Catalysed by 3-hydroxyacyl-CoA dehydrogenase / enoyl-CoA hydratase / 3-hydroxybutyryl-CoA epimerase: AL346_05740.
Step 20: 3-Oxooctanoyl-CoA <=> Hexanoyl-CoA + Acetyl-CoA. Reaction R04747. No gene is listed for this step.
Step 21: Hexanoyl-CoA => trans-Hex-2-enoyl-CoA. Hexanoyl-CoA + FAD <=> trans-Hex-2-enoyl-CoA + FADH2 (R04751, EC 1.3.8.7). Catalysed by acyl-CoA dehydrogenase: AL346_22460, AL346_23450.
Step 22: trans-Hex-2-enoyl-CoA <=> (S)-Hydroxyhexanoyl-CoA. (S)-Hydroxyhexanoyl-CoA <=> trans-Hex-2-enoyl-CoA + H2O (R04749, EC 4.2.1.17). Catalysed by enoyl-CoA hydratase: AL346_06750; 3-hydroxyacyl-CoA dehydrogenase / enoyl-CoA hydratase / 3-hydroxybutyryl-CoA epimerase: AL346_05740.
Step 23: (S)-Hydroxyhexanoyl-CoA <=> 3-Oxohexanoyl-CoA. (S)-Hydroxyhexanoyl-CoA + NAD+ <=> 3-Oxohexanoyl-CoA + NADH + H+ (R04748, EC 1.1.1.35). Catalysed by 3-hydroxyacyl-CoA dehydrogenase / enoyl-CoA hydratase / 3-hydroxybutyryl-CoA epimerase: AL346_05740.
Step 24: 3-Oxohexanoyl-CoA <=> Butanoyl-CoA + Acetyl-CoA. Acetyl-CoA + Butanoyl-CoA <=> CoA + 3-Oxohexanoyl-CoA (R01177, EC 2.3.1.9). Catalysed by acetyl-CoA C-acetyltransferase: AL346_05745, AL346_09265, AL346_09395.
Step 25: Butanoyl-CoA <=> Crotonoyl-CoA. Butanoyl-CoA + FAD <=> FADH2 + Crotonoyl-CoA (R01175, EC 1.3.8.7). Catalysed by acyl-CoA dehydrogenase: AL346_22460, AL346_23450.
Step 26: Crotonoyl-CoA <=> (S)-3-Hydroxybutanoyl-CoA. (S)-3-Hydroxybutanoyl-CoA <=> Crotonoyl-CoA + H2O (R03026, EC 4.2.1.17). Catalysed by enoyl-CoA hydratase: AL346_06750; 3-hydroxyacyl-CoA dehydrogenase / enoyl-CoA hydratase / 3-hydroxybutyryl-CoA epimerase: AL346_05740.
Step 27: (S)-3-Hydroxybutanoyl-CoA <=> Acetoacetyl-CoA. (S)-3-Hydroxybutanoyl-CoA + NAD+ <=> Acetoacetyl-CoA + NADH + H+ (R01975, EC 1.1.1.35). Catalysed by 3-hydroxyacyl-CoA dehydrogenase / enoyl-CoA hydratase / 3-hydroxybutyryl-CoA epimerase: AL346_05740.
Step 28: Acetoacetyl-CoA <=> Acetyl-CoA. 2 Acetyl-CoA <=> CoA + Acetoacetyl-CoA (R00238, EC 2.3.1.9). Catalysed by acetyl-CoA C-acetyltransferase: AL346_05745, AL346_09265, AL346_09395.

[Further reactions]
Hexadecanoic acid => Palmitoyl-CoA. ATP + Hexadecanoic acid + CoA <=> AMP + Palmitoyl-CoA + Diphosphate (R01280, EC 6.2.1.3). Catalysed by long-chain-fatty-acid---CoA ligase: AL346_02245, AL346_03455, AL346_12525.
Hexadecanoyl-[acp] => 3-Oxostearoyl-[acp]. Hexadecanoyl-[acp] + Malonyl-[acyl-carrier protein] <=> 3-Oxostearoyl-[acp] + Acyl-carrier protein + CO2 (R07762, EC 2.3.1.179, 2.3.1.41). Catalysed by 3-oxoacyl-[acyl-carrier-protein] synthase I: AL346_07055; 3-oxoacyl-[acyl-carrier-protein] synthase II: AL346_09185, AL346_09190, AL346_11070, AL346_14995.
3-Oxostearoyl-[acp] => (3R)-3-Hydroxyoctadecanoyl-[acyl-carrier protein]. 3-Oxostearoyl-[acp] + NADPH + H+ <=> (3R)-3-Hydroxyoctadecanoyl-[acyl-carrier protein] + NADP+ (R07763, EC 1.1.1.100). Catalysed by 3-oxoacyl-[acyl-carrier protein] reductase: AL346_01520, fabG, AL346_04740, AL346_04745, AL346_04935, AL346_07240, AL346_09180, AL346_10155, AL346_11365, AL346_14985, AL346_15920, AL346_16325, AL346_23625, AL346_23630.
(3R)-3-Hydroxyoctadecanoyl-[acyl-carrier protein] => (2E)-Octadecenoyl-[acp]. (3R)-3-Hydroxyoctadecanoyl-[acyl-carrier protein] <=> (2E)-Octadecenoyl-[acp] + H2O (R07764, EC 2.3.1.-, 4.2.1.-). Catalysed by 3-hydroxyacyl-[acyl-carrier-protein] dehydratase: AL346_09195, AL346_17775.
(2E)-Octadecenoyl-[acp] => Octadecanoyl-[acyl-carrier protein]. (2E)-Octadecenoyl-[acp] + NADH + H+ <=> Octadecanoyl-[acyl-carrier protein] + NAD+ (R07765, EC 1.3.1.9). Catalysed by enoyl-[acyl-carrier protein] reductase I: AL346_07060, AL346_13500, AL346_16115.

The pathway described above: Fatty acid metabolism - Chelatococcus sp. CO-6
KEGG pathway chel01212
Class: Pathway map

[Modules complete in this genome]
beta-Oxidation, acyl-CoA synthesis (M00086)
Fatty acid biosynthesis, initiation (M00082)
Fatty acid biosynthesis, elongation (M00083)

[Related pathways]
Citrate cycle (TCA cycle)
